butachlor degradation in an organism or community that the file does not name
Subsystem of Oscillatoria-nigro-viridis (paromita98/RECONSTRUCTION-OF-GENOME-SCALE-METABOLIC-MODEL), a genome-scale metabolic model of an organism or community that the file does not name. It holds 3 reactions.

reaction | equation | compartment | EC | gene rule | PMID
rxn03599_c0: Chloroacetic acid halidohydrolase | H2O + Chloroacetic acid ⇌ H+ + Glycolate + Cl- | cytosol | 3.8.1.3 | - | -
rxn02050_c0: rxn02050 | H+ + Glycolate + F- ⇌ H2O + HFA | cytosol | 3.8.1.3 | - | -
rxn06154_c0: Haloacetate halidohydrolase | H2O + Haloacetate ⇌ H+ + Glycolate + Halide | cytosol | 3.8.1.3 | - | -